# Secondary Metabolites: Shikimate Pathway (PW472130)

Organism: Bacteroides caccae ATCC 43185
Category: Metabolic
Propagated by homology from PW000985

## Description
The biosynthesis of shikimate starts with D-Erythrose-4-phosphate getting transformed into 3-deoxy-D-arabino-heptulosonate-7-phosphate through a phospho-2-dehydro-3-deoxyheptonate aldolase. This is followed by a 3-dehydroquinate synthase converting the 3-deoxy-D-arabino-heptulosonate-7-phosphate into a 3-dehydroquinate which in turn is conveted to 3-dehydroshikimate through a 3-dehydroquinate dehydratase. A this point 3-dehydroshikimate can be turned into Shikimic acid through 2 different reactions involving an NADPH driven Quinate/shikimate dehydrogenase or a NADPH driven shikimate dehydrogenase 2. Shikimate can also be transported through a shikimate:H+ symporter.